# Cardiolipin Biosynthesis CL(i-14:0/a-13:0/a-15:0/a-21:0)[rac] (SMP0358383, PW364185)

Organism: Homo sapiens
Category: Metabolite Pathway / Metabolic

## Summary
Cardiolipin (CL) is an important component of the inner mitochondrial membrane where it constitutes about 20% of the total lipid composition. It is essential for the optimal function of numerous enzymes that are involved in mitochondrial energy metabolism (Wikipedia). Cardiolipin biosynthesis occurs mainly in the mitochondria, but there also exists an alternative synthesis route for CDP-diacylglycerol that takes place in the endoplasmic reticulum. This second route may supplement this pathway. All membrane-localized enzymes are coloured dark green in the image. First, dihydroxyacetone phosphate (or glycerone phosphate) from glycolysis is used by the cytosolic enzyme glycerol-3-phosphate dehydrogenase [NAD(+)] to synthesize sn-glycerol 3-phosphate. Second, the mitochondrial outer membrane enzyme glycerol-3-phosphate acyltransferase esterifies an acyl-group to the sn-1 position of sn-glycerol 3-phosphate to form 1-acyl-sn-glycerol 3-phosphate (lysophosphatidic acid or LPA). Third, the enzyme 1-acyl-sn-glycerol-3-phosphate acyltransferase converts LPA into phosphatidic acid (PA or 1,2-diacyl-sn-glycerol 3-phosphate) by esterifying an acyl-group to the sn-2 position of the glycerol backbone. PA is then transferred to the inner mitochondrial membrane to continue cardiolipin synthesis. Fourth, magnesium-dependent phosphatidate cytidylyltransferase catalyzes the conversion of PA into CDP-diacylglycerol. Fifth, CDP-diacylglycerol--glycerol-3-phosphate 3-phosphatidyltransferase synthesizes phosphatidylglycerophosphate (PGP). Sixth, phosphatidylglycerophosphatase and protein-tyrosine phosphatase dephosphorylates PGP to form phosphatidylglycerol (PG). Last, cardiolipin synthase catalyzes the synthesis of cardiolipin by transferring a phosphatidyl group from a second CDP-diacylglycerol to PG. It requires a divalent metal cation cofactor.

## Reactions among these elements
1. Dihydroxyacetone phosphate + NADH => Glycerol 3-phosphate + NAD; enzyme: Glycerol-3-phosphate dehydrogenase [NAD(+)], cytoplasmic (GPD1)
2. Isotetradecanoyl-CoA + Glycerol 3-phosphate => Coenzyme A + LysoPA(i-14:0/0:0); enzyme: Glycerol-3-phosphate acyltransferase (GPAM)
3. LysoPA(i-14:0/0:0) + Anteisotridecanoyl-CoA => PA(i-14:0/a-13:0) + Coenzyme A; enzyme: 1-Acyl-sn-glycerol-3-phosphate acyltransferase epsilon (AGPAT5)
4. Cytidine triphosphate + PA(i-14:0/a-13:0) => Pyrophosphate + CDP-DG(i-14:0/a-13:0); enzyme: Phosphatidate cytidylyltransferase 2 (CDS2)
5. CDP-DG(i-14:0/a-13:0) + Glycerol 3-phosphate => PGP(i-14:0/a-13:0) + Cytidine monophosphate; enzyme: CDP-diacylglycerol--glycerol-3-phosphate 3-phosphatidyltransferase, mitochondrial (PGS1)

## Proteins
Glycerol-3-phosphate dehydrogenase [NAD(+)], cytoplasmic (GPD1, P21695); 1-Acyl-sn-glycerol-3-phosphate acyltransferase epsilon (AGPAT5, Q9NUQ2); Phosphatidate cytidylyltransferase 2 (CDS2, O95674); CDP-diacylglycerol--glycerol-3-phosphate 3-phosphatidyltransferase, mitochondrial (PGS1, Q32NB8); Phosphatidylglycerophosphatase and protein-tyrosine phosphatase 1 (PTPMT1, Q8WUK0); Cardiolipin synthase (CRLS1, Q9UJA2); Glycerol-3-phosphate acyltransferase

## Genes in the diagram
GPAM

## Metabolites
Anteisotridecanoyl-CoA; CDP-DG(a-15:0/a-21:0); CDP-DG(i-14:0/a-13:0); Coenzyme A; Cytidine monophosphate; Cytidine triphosphate; Dihydroxyacetone phosphate; Glycerol 3-phosphate; Hydrogen Ion; Isotetradecanoyl-CoA; LysoPA(i-14:0/0:0); NAD; NADH; PA(i-14:0/a-13:0); PG(16:0/16:0); PGP(i-14:0/a-13:0); Phosphate; Pyrophosphate; Water

## References
PMID 16678169, PMID 21173190, PMID 22409430, PMID 18238778, PMID 16460752, PMID 24549054, PMID 7772607, PMID 14702039, PMID 17974005